Fatty Acid Degradation in Streptococcus peroris ATCC 700780
Subsystem of 888746.3 (emmamglass/ProbioticsAndWomensHealth), a genome-scale metabolic model of Streptococcus peroris ATCC 700780. It holds 3 reactions and 3 genes.
The model file names no subsystems; reactions are grouped by the subsystem or pathway that their identifiers have in BiGG, VMH, KEGG or MetaCyc, so a group may be only a fragment of its pathway.
The model names genes by KEGG entries, such as dex:HWD60_13890. These are probably homologs, not this organism's own genes.

1. Probable Enoyl-Coa Hydratase/Isomerase, EC 4.2.1.-, 4.2.1.17, 4.2.1.55
   Crotonyl-CoA + H2O <=> (S)-3-Hydroxybutyryl-CoA  (cytosol)
   Genes: dex:HWD60_13890

2. primary_alcohol:NAD+ oxidoreductase, EC 1.1.1.1, 1.1.1.71
   1-Alcohol + NAD <=> NADH + H+ + RCHO  (cytosol)
   Genes: sor:SOR_0187 or spn:SP_1855

3. Acetyl-CoA:acetyl-CoA C-acetyltransferase, EC 2.3.1.9
   2 Acetyl-CoA <=> Acetoacetyl-CoA + CoA  (cytosol)

Genes: dex:HWD60_13890, sor:SOR_0187, spn:SP_1855